Path2Models BMID000000141483: Pyrimidine metabolism
Organism: Streptococcus pyogenes serotype M12 (strain MGAS2096)
75 reactions and 92 genes.
The model assigns no subsystems; reactions are grouped by the KEGG pathway of their KEGG reaction, so a group may be only a fragment of its pathway. Arrows are two-way because the pipeline did not curate directions.

1. ATP:UMP phosphotransferase, EC 2.7.4.14, 2.7.4.22, 2.7.4.25, 2.7.4.4
   UDP + ADP <-> ATP + UMP(2-)  (intracellular)
   Genes: MGAS2096_Spy0397 or MGAS2096_Spy0683 or MetaCyc_GH2N_449_MONOMER or MetaCyc_GH2N_736_MONOMER

2. UMP:diphosphate phospho-alpha-D-ribosyltransferase, EC 2.4.2.9
   uracil + 5-phosphoribosyl diphosphate <-> diphosphate(3-) + UMP(2-)  (intracellular)
   Genes: MGAS2096_Spy0345 or MGAS2096_Spy0346 or MGAS2096_Spy0706 or MetaCyc_GH2N_397_MONOMER or MetaCyc_GH2N_398_MONOMER or MetaCyc_GH2N_759_MONOMER

3. Orotidine-5'-phosphate:diphosphate phospho-alpha-D-ribosyl-transferase, EC 2.4.2.10
   orotate + 5-phosphoribosyl diphosphate <-> diphosphate(3-) + orotidine 5'-phosphate(3-)  (intracellular)
   Genes: MGAS2096_Spy0776 or MetaCyc_GH2N_829_MONOMER

4. orotidine-5'-phosphate carboxy-lyase (UMP-forming), EC 4.1.1.23
   H(+) + orotidine 5'-phosphate(3-) <-> CO(2) + UMP(2-)  (intracellular)
   Genes: MGAS2096_Spy0775 or MetaCyc_GH2N_828_MONOMER

5. ATP:uridine 5'-phosphotransferase, EC 2.7.1.48
   H(+) + ADP + UMP(2-) <-> uridine + ATP  (intracellular)
   Genes: MGAS2096_Spy1179 or MGAS2096_Spy1180 or MetaCyc_GH2N_1235_MONOMER or MetaCyc_GH2N_1236_MONOMER

6. UTP:uridine 5'-phosphotransferase, EC 2.7.1.48
   2 H(+) + UDP + UMP(2-) <-> UTP (3-) + uridine  (intracellular)
   Genes: MGAS2096_Spy1179 or MGAS2096_Spy1180

7. GTP:uridine 5'-phosphotransferase, EC 2.7.1.48
   H(+) + uridine + GTP <-> H(+) + GDP(2-) + UMP(2-)  (intracellular)
   Genes: MGAS2096_Spy1179 or MGAS2096_Spy1180 or MetaCyc_GH2N_1235_MONOMER or MetaCyc_GH2N_1236_MONOMER

8. GTP:cytidine 5'-phosphotransferase, EC 2.7.1.-, 2.7.1.48
   H(+) + cytidine + GTP <-> H(+) + GDP(2-) + CMP  (intracellular)
   Genes: MGAS2096_Spy1179 or MGAS2096_Spy1180

9. ITP:uridine 5'-phosphotransferase, EC 2.7.1.48
   2 H(+) + UMP(2-) + IDP <-> uridine + ITP(3-)  (intracellular)
   Genes: MGAS2096_Spy1179 or MGAS2096_Spy1180

10. ITP:cytidine 5'-phosphotransferase, EC 2.7.1.48
   2 H(+) + CMP + IDP <-> cytidine + ITP(3-)  (intracellular)
   Genes: MGAS2096_Spy1179 or MGAS2096_Spy1180

11. ATP:cytidine 5'-phosphotransferase, EC 2.7.1.-, 2.7.1.48, 2.7.1.76
   H(+) + CMP + ADP <-> ATP + cytidine  (intracellular)
   Genes: MGAS2096_Spy1179 or MGAS2096_Spy1180

12. UTP:cytidine 5'-phosphotransferase, EC 2.7.1.48
   2 H(+) + UDP + CMP <-> UTP (3-) + cytidine  (intracellular)
   Genes: MGAS2096_Spy1179 or MGAS2096_Spy1180

13. dATP:cytidine 5'-phosphotransferase, EC 2.7.1.48
   H(+) + CMP + dADP <-> dATP + cytidine  (intracellular)
   Genes: MGAS2096_Spy1179 or MGAS2096_Spy1180

14. dGTP:cytidine 5'-phosphotransferase, EC 2.7.1.48
   2 H(+) + CMP + dGDP <-> cytidine + dGTP(3-)  (intracellular)
   Genes: MGAS2096_Spy1179 or MGAS2096_Spy1180

15. dTTP:cytidine 5'-phosphotransferase, EC 2.7.1.48
   2 H(+) + dTDP + CMP <-> cytidine + dTTP(3-)  (intracellular)
   Genes: MGAS2096_Spy1179 or MGAS2096_Spy1180

16. dCTP:cytidine 5'-phosphotransferase, EC 2.7.1.48
   2 H(+) + CMP + dCDP <-> cytidine + dCTP(3-)  (intracellular)
   Genes: MGAS2096_Spy1179 or MGAS2096_Spy1180

17. dUTP:cytidine 5'-phosphotransferase, EC 2.7.1.48
   2 H(+) + CMP + dUDP <-> cytidine + dUTP(3-)  (intracellular)
   Genes: MGAS2096_Spy1179 or MGAS2096_Spy1180

18. Cytidine-5'-monophosphate phosphohydrolase, EC 3.1.3.1, 3.1.3.2, 3.1.3.5
   H2O + CMP <-> cytidine + phosphate  (intracellular)
   Genes: MGAS2096_Spy0749

19. Cytidine aminohydrolase, EC 3.5.4.5
   H(+) + H2O + cytidine <-> NH4(+) + uridine  (intracellular)
   Genes: MGAS2096_Spy1002 or MetaCyc_GH2N_1058_MONOMER

20. UTP:ammonia ligase (ADP-forming), EC 6.3.4.2
   2 H(+) + CTP(3-) + ADP + phosphate <-> UTP (3-) + NH4(+) + ATP  (intracellular)
   Genes: MGAS2096_Spy1633

21. dCMP aminohydrolase, EC 3.5.4.12, 3.5.4.14
   H(+) + H2O + dCMP(2-) <-> NH4(+) + dUMP  (intracellular)
   Genes: MGAS2096_Spy1573

22. dUTP nucleotidohydrolase, EC 3.6.1.19, 3.6.1.23
   H2O + dUTP(3-) <-> H(+) + diphosphate(3-) + dUMP  (intracellular)
   Genes: MGAS2096_Spy0211 or MGAS2096_Spy0212 or MGAS2096_Spy0321 or MetaCyc_GH2N_258_MONOMER or MetaCyc_GH2N_259_MONOMER

23. ATP:dUMP phosphotransferase, EC 2.7.4.14, 2.7.4.22, 2.7.4.25, 2.7.4.4, 2.7.4.9, 2.7.4.-
   dUDP + ADP <-> dUMP + ATP  (intracellular)
   Genes: MGAS2096_Spy0350

24. ATP:deoxyuridine 5'-phosphotransferase, EC 2.7.1.21, 2.7.1.76
   H(+) + dUMP + ADP <-> ATP + 2'-deoxyuridine  (intracellular)
   Genes: MGAS2096_Spy0936 or MetaCyc_GH2N_992_MONOMER

25. Deoxycytidine aminohydrolase, EC 3.5.4.14, 3.5.4.5
   H(+) + H2O + 2'-deoxycytidine <-> NH4(+) + 2'-deoxyuridine  (intracellular)
   Genes: MGAS2096_Spy1002

26. deoxyuridine:orthophosphate 2-deoxy-D-ribosyltransferase, EC 2.4.2.1, 2.4.2.2, 2.4.2.23, 2.4.2.4
   2'-deoxyuridine + phosphate <-> uracil + 2-deoxy-alpha-D-ribose 1-phosphate(2-)  (intracellular)
   Genes: MGAS2096_Spy0770 or MGAS2096_Spy0771

27. thymidine:phosphate deoxy-alpha-D-ribosyltransferase, EC 2.4.2.2, 2.4.2.4
   thymidine + phosphate <-> thymine + 2-deoxy-alpha-D-ribose 1-phosphate(2-)  (intracellular)

28. Uridine:phosphate alpha-D-ribosyltransferase, EC 2.4.2.2, 2.4.2.3
   uridine + phosphate <-> uracil + alpha-D-ribose 1-phosphate(2-)  (intracellular)
   Genes: MGAS2096_Spy1612 or MetaCyc_GH2N_1681_MONOMER

29. uracil hydro-lyase (adding D-ribose 5-phosphate;pseudouridine-5'-phosphate-forming), EC 3.2.-.-, 4.2.1.70
   H2O + pseudouridine 5'-phosphate(2-) <-> uracil + D-ribose 5-phosphate  (intracellular)
   Genes: MetaCyc_GH2N_379_MONOMER or MetaCyc_GH2N_757_MONOMER or MetaCyc_GH2N_758_MONOMER or MetaCyc_GH2N_981_MONOMER or MetaCyc_GH2N_1077_MONOMER or MetaCyc_GH2N_1150_MONOMER or MetaCyc_GH2N_1260_MONOMER or MetaCyc_GH2N_1868_MONOMER

30. Cytosine aminohydrolase, EC 3.5.4.1
   H(+) + H2O + cytosine <-> NH4(+) + uracil  (intracellular)

31. dCTP aminohydrolase, EC 3.5.4.13, 3.5.4.14
   H(+) + H2O + dCTP(3-) <-> NH4(+) + dUTP(3-)  (intracellular)

32. dUTP:uridine 5'-phosphotransferase, EC 2.7.1.48
   2 H(+) + dUDP + UMP(2-) <-> uridine + dUTP(3-)  (intracellular)
   Genes: MGAS2096_Spy1179 or MGAS2096_Spy1180

33. 2'-Deoxyuridine 5'-triphosphate:oxydized-thioredoxin 2'-oxidoreductase, EC 1.17.4.2
   thioredoxin disulfide + H2O + dUTP(3-) <-> UTP (3-) + thioredoxin  (intracellular)
   Genes: MGAS2096_Spy0984 or MGAS2096_Spy1826

34. 2'-Deoxyuridine 5'-diphosphate:oxidized-thioredoxin 2'-oxidoreductase, EC 1.17.4.1
   thioredoxin + UDP <-> thioredoxin disulfide + H2O + dUDP  (intracellular)
   Genes: MGAS2096_Spy0366 or MGAS2096_Spy0368 or MGAS2096_Spy1188 or MGAS2096_Spy1189 or MetaCyc_GH2N_418_MONOMER or MetaCyc_GH2N_420_MONOMER or MetaCyc_GH2N_1244_MONOMER or MetaCyc_GH2N_1245_MONOMER

35. ATP:dUDP phosphotransferase, EC 2.7.4.6
   H(+) + ATP + dUDP <-> dUTP(3-) + ADP  (intracellular)
   Genes: MGAS2096_Spy0741 or MGAS2096_Spy0847 or MGAS2096_Spy0848 or MetaCyc_GH2N_794_MONOMER or MetaCyc_GH2N_903_MONOMER or MetaCyc_GH2N_904_MONOMER

36. NADPH:oxidized-thioredoxin oxidoreductase, EC 1.6.4.5, 1.8.1.9
   H(+) + thioredoxin disulfide + NADPH <-> thioredoxin + NADP(+)  (intracellular)
   Genes: MGAS2096_Spy0727 or MGAS2096_Spy1382 or MetaCyc_GH2N_780_MONOMER or MetaCyc_GH2N_1450_MONOMER

37. 2'-Deoxyuridine 5'-triphosphate:oxydized-thioredoxin 2'-oxidoreductase, EC 1.17.4.2
   thioredoxin + CTP(3-) <-> thioredoxin disulfide + H2O + dCTP(3-)  (intracellular)
   Genes: MGAS2096_Spy0984 or MGAS2096_Spy1826

38. dCTP:uridine 5'-phosphotransferase, EC 2.7.1.48
   2 H(+) + dCDP + UMP(2-) <-> uridine + dCTP(3-)  (intracellular)
   Genes: MGAS2096_Spy1179 or MGAS2096_Spy1180

39. ATP:dCDP phosphotransferase, EC 2.7.4.6
   H(+) + ATP + dCDP <-> dCTP(3-) + ADP  (intracellular)
   Genes: MGAS2096_Spy0741 or MGAS2096_Spy0847 or MGAS2096_Spy0848 or MetaCyc_GH2N_794_MONOMER or MetaCyc_GH2N_903_MONOMER or MetaCyc_GH2N_904_MONOMER

40. Deoxycytidine triphosphate:DNA deoxynucleotidyltransferase (DNA-directed), EC 2.7.7.7
   diphosphate(3-) + DNA <-> dCTP(3-) + DNA  (intracellular)
   Genes: MGAS2096_Spy0002 or MGAS2096_Spy0170 or MGAS2096_Spy0351 or MGAS2096_Spy1050 or MGAS2096_Spy1175 or MGAS2096_Spy1212 or MGAS2096_Spy1607 or MGAS2096_Spy1695

41. deoxythymidine triphosphate:DNA deoxynucleotidyltransferase (DNA-directed), EC 2.7.7.7
   diphosphate(3-) + DNA <-> dTTP(3-) + DNA  (intracellular)
   Genes: MGAS2096_Spy0002 or MGAS2096_Spy0170 or MGAS2096_Spy0351 or MGAS2096_Spy1050 or MGAS2096_Spy1175 or MGAS2096_Spy1212 or MGAS2096_Spy1607 or MGAS2096_Spy1695

42. dTTP:uridine 5'-phosphotransferase, EC 2.7.1.48
   2 H(+) + dTDP + UMP(2-) <-> uridine + dTTP(3-)  (intracellular)
   Genes: MGAS2096_Spy1179 or MGAS2096_Spy1180

43. ATP:dTDP phosphotransferase, EC 2.7.4.6
   H(+) + dTDP + ATP <-> dTTP(3-) + ADP  (intracellular)
   Genes: MGAS2096_Spy0741 or MGAS2096_Spy0847 or MGAS2096_Spy0848 or MetaCyc_GH2N_794_MONOMER or MetaCyc_GH2N_903_MONOMER or MetaCyc_GH2N_904_MONOMER

44. dATP:uridine 5'-phosphotransferase, EC 2.7.1.48
   H(+) + dADP + UMP(2-) <-> dATP + uridine  (intracellular)
   Genes: MGAS2096_Spy1179 or MGAS2096_Spy1180

45. dGTP:uridine 5'-phosphotransferase, EC 2.7.1.48
   2 H(+) + dGDP + UMP(2-) <-> uridine + dGTP(3-)  (intracellular)
   Genes: MGAS2096_Spy1179 or MGAS2096_Spy1180

46. Uridine 5'-monophosphate phosphohydrolase, EC 3.1.3.1, 3.1.3.2, 3.1.3.25, 3.1.3.31, 3.1.3.5, 3.1.4.16
   H2O + UMP(2-) <-> uridine + phosphate  (intracellular)
   Genes: MGAS2096_Spy0749

47. 2'-Deoxycytidine diphosphate:oxidized-thioredoxin 2'-oxidoreductase, EC 1.17.4.1
   thioredoxin + CDP <-> thioredoxin disulfide + H2O + dCDP  (intracellular)
   Genes: MGAS2096_Spy0366 or MGAS2096_Spy0368 or MGAS2096_Spy1188 or MGAS2096_Spy1189

48. ATP:dCMP phosphotransferase, EC 2.7.4.14, 2.7.4.25, 2.7.4.-
   dCDP + ADP <-> dCMP(2-) + ATP  (intracellular)
   Genes: MGAS2096_Spy0683 or MetaCyc_GH2N_736_MONOMER

49. 2'-Deoxycytidine 5'-monophosphate phosphohydrolase, EC 3.1.3.-, 3.1.3.5
   H2O + dCMP(2-) <-> 2'-deoxycytidine + phosphate  (intracellular)
   Genes: MGAS2096_Spy0749

50. dCDP nucleotidohydrolase, EC 3.6.1.12, 3.6.1.15, 3.6.1.19, 3.6.1.6, 3.6.1.9
   H2O + dCDP <-> H(+) + dCMP(2-) + phosphate  (intracellular)
   Genes: MGAS2096_Spy0683

51. UTP:RNA uridylyltransferase, EC 2.7.7.48, 2.7.7.52, 2.7.7.6
   diphosphate(3-) + A 3'-phosphopolynucleotide <-> UTP (3-) + A 3'-phosphopolynucleotide  (intracellular)
   Genes: MGAS2096_Spy0073 or MGAS2096_Spy0086 or MGAS2096_Spy0087 or MGAS2096_Spy1361 or MGAS2096_Spy1634

52. polyribonucleotide:phosphate uridylyltransferase, EC 2.7.7.8
   UDP + A 3'-phosphopolynucleotide <-> A 3'-phosphopolynucleotide + phosphate  (intracellular)
   Genes: MGAS2096_Spy1683

53. CTP:RNA cytidylyltransferase (DNA-directed), EC 2.7.7.48, 2.7.7.6
   A 3'-phosphopolynucleotide + CTP(3-) <-> diphosphate(3-) + A 3'-phosphopolynucleotide  (intracellular)
   Genes: MGAS2096_Spy0073 or MGAS2096_Spy0086 or MGAS2096_Spy0087 or MGAS2096_Spy1361 or MGAS2096_Spy1634

54. polyribonucleotide:phosphate cytidylyltransferase, EC 2.7.7.8
   CDP + A 3'-phosphopolynucleotide <-> A 3'-phosphopolynucleotide + phosphate  (intracellular)
   Genes: MGAS2096_Spy1683

55. Uridine triphosphate pyrophosphohydrolase, EC 3.1.3.31, 3.1.4.1, 3.6.1.19, 3.6.1.23, 3.6.1.8, 3.6.1.9
   H(+) + diphosphate(3-) + UMP(2-) <-> UTP (3-) + H2O  (intracellular)
   Genes: MGAS2096_Spy0321

56. ATP:UDP phosphotransferase, EC 2.7.4.6
   H(+) + UDP + ATP <-> UTP (3-) + ADP  (intracellular)
   Genes: MGAS2096_Spy0741 or MGAS2096_Spy0847 or MGAS2096_Spy0848

57. UTP:L-glutamine amido-ligase (ADP-forming), EC 6.3.4.2
   2 H(+) + CTP(3-) + ADP + L-glutamate + phosphate <-> UTP (3-) + H2O + ATP + L-glutamine zwitterion  (intracellular)
   Genes: MGAS2096_Spy1633 or MetaCyc_GH2N_1703_MONOMER

58. hydrogen-carbonate:L-glutamine amido-ligase (ADP-forming, carbamate-phosphorylating), EC 6.3.5.5
   H2O + 2 ATP + L-glutamine zwitterion + bicarbonate <-> 2 H(+) + carbamoyl phosphate(2-) + 2 ADP + L-glutamate + phosphate  (intracellular)
   Genes: MGAS2096_Spy0709 or MGAS2096_Spy0711 or MetaCyc_GH2N_762_MONOMER or MetaCyc_GH2N_764_MONOMER

59. carbamoyl-phosphate:L-aspartate carbamoyltransferase, EC 2.1.3.2
   H(+) + N-carbamoyl-L-aspartate(2-) + phosphate <-> carbamoyl phosphate(2-) + L-aspartate(1-)  (intracellular)
   Genes: MGAS2096_Spy0708 or MetaCyc_GH2N_761_MONOMER

60. P1,P4-bis(5'-uridyl)-tetraphosphate uridylohydrolase, EC 3.6.1.17
   H2O + UppppU <-> H(+) + UTP (3-) + UMP(2-)  (intracellular)
   Genes: MGAS2096_Spy0083

61. UDP phosphohydrolase, EC 3.1.3.31, 3.6.1.15, 3.6.1.22, 3.6.1.42, 3.6.1.5, 3.6.1.6, 3.6.1.9, 3.6.4.9
   UDP + H2O <-> H(+) + UMP(2-) + phosphate  (intracellular)

62. UTP phosphohydrolase, EC 3.1.3.31, 3.1.3.8, 3.6.1.15, 3.6.1.28, 3.6.1.3, 3.6.1.39, 3.6.1.5, 3.6.1.6, 3.6.1.9, 3.6.3.44, 3.6.4.1, 3.6.4.12, 3.6.4.13, 3.6.4.2, 3.6.4.8, 3.6.4.9
   H(+) + H(+) + UDP + phosphate <-> UTP (3-) + H2O  (intracellular)

63. 5,10-Methylenetetrahydrofolate:dUMP C-methyltransferase, EC 2.1.1.45
   (6R)-5,10-methylenetetrahydrofolate + dUMP <-> dTMP + dihydrofolate(2-)  (intracellular)
   Genes: MGAS2096_Spy0760 or MetaCyc_GH2N_813_MONOMER

64. ATP:dTMP phosphotransferase, EC 2.7.4.12, 2.7.4.9
   dTDP + ADP <-> dTMP + ATP  (intracellular)
   Genes: MGAS2096_Spy0350 or MetaCyc_GH2N_402_MONOMER

65. Thymidylate 5'-phosphohydrolase, EC 3.1.3.35, 3.1.3.5
   H2O + dTMP <-> thymidine + phosphate  (intracellular)
   Genes: MGAS2096_Spy0749

66. ATP:thymidine 5'-phosphotransferase, EC 2.7.1.21
   H(+) + dTMP + ADP <-> ATP + thymidine  (intracellular)
   Genes: MGAS2096_Spy0936 or MetaCyc_GH2N_992_MONOMER

67. (S)-dihydroorotate:fumarate oxidoreductase, EC 1.3.98.1
   orotate + succinate(2-) <-> (S)-dihydroorotate + fumarate(2-)  (intracellular)
   Genes: MGAS2096_Spy1237 or MetaCyc_GH2N_1293_MONOMER

68. (S)-dihydroorotate amidohydrolase, EC 3.5.2.3
   H2O + (S)-dihydroorotate <-> H(+) + N-carbamoyl-L-aspartate(2-)  (intracellular)
   Genes: MGAS2096_Spy0781 or MetaCyc_GH2N_834_MONOMER

69. (S)-dihydroorotate:quinone oxidoreductase, EC 1.3.5.2
   orotate + a quinol <-> a quinone + (S)-dihydroorotate  (intracellular)
   Genes: MGAS2096_Spy1237

70. (S)-dihydroorotate:NAD+ oxidoreductase, EC 1.3.1.14, 1.3.3.2, 1.3.99.11
   H(+) + NADH(2-) + orotate <-> (S)-dihydroorotate + NAD(+)  (intracellular)
   Genes: MGAS2096_Spy1237

71. ATP:pseudouridine 5'-phosphotransferase, EC 2.7.1.83
   H(+) + pseudouridine 5'-phosphate(2-) + ADP <-> ATP + pseudouridine  (intracellular)

72. ATP:CDP phosphotransferase, EC 2.7.4.3, 2.7.4.6
   H(+) + CDP + ATP <-> CTP(3-) + ADP  (intracellular)
   Genes: MGAS2096_Spy0741 or MGAS2096_Spy0847 or MGAS2096_Spy0848 or MetaCyc_GH2N_794_MONOMER or MetaCyc_GH2N_903_MONOMER or MetaCyc_GH2N_904_MONOMER

73. CTP phosphohydrolase, EC 3.1.3.2, 3.1.3.8, 3.1.4.16, 3.1.4.37, 3.6.1.15, 3.6.1.28, 3.6.1.3, 3.6.1.5, 3.6.1.6, 3.6.1.9, 3.6.3.44, 3.6.4.1, 3.6.4.12, 3.6.4.13, 3.6.4.2, 3.6.4.8, 3.6.4.9
   H2O + CTP(3-) <-> H(+) + CDP + phosphate  (intracellular)

74. ATP:CMP phosphotransferase, EC 2.7.4.14, 2.7.4.25, 2.7.4.3
   CDP + ADP <-> ATP + CMP  (intracellular)
   Genes: MGAS2096_Spy0683 or MetaCyc_GH2N_736_MONOMER

75. CDP phosphohydrolase, EC 3.1.3.2, 3.1.3.31, 3.1.4.16, 3.1.4.37, 3.6.1.15, 3.6.1.5, 3.6.1.6, 3.6.1.9, 3.6.4.9
   H2O + CDP <-> H(+) + CMP + phosphate  (intracellular)